model_lplantarum_diamond (BioSystemsUM/merlinv4_paper): D-Glutamine and D-glutamate metabolism
Organism: Lactiplantibacillus plantarum WCFS1
7 reactions and 19 genes.

1. L-Glutamine <=> D-Glutamine, EC 5.1.1.10
   L-Glutamine ⇌ D-Glutamine  (inside)
   Genes: lp_1721
   KEGG R00579

2. D-Glutamine + H2O <=> D-Glutamate + Ammonia, EC 3.5.1.2, 3.5.1.35, 3.5.1.38
   H2O + D-Glutamine ⇌ Ammonia + D-Glutamate  (inside)
   Genes: lp_2557 or lp_2725
   KEGG R01579

3. L-Glutamate <=> D-Glutamate, EC 5.1.1.3
   L-Glutamate ⇌ D-Glutamate  (inside)
   Genes: lp_2268
   KEGG R00260

4. ATP + UDP-N-acetylmuramoyl-L-alanine + D-Glutamate <=> ADP + Orthophosphate + UDP-N-acetylmuramoyl-L-alanyl-D-glutamate, EC 6.3.2.9
   UDP-N-acetylmuramoyl-L-alanine + ATP + D-Glutamate ⇌ ADP + UDP-N-acetylmuramoyl-L-alanyl-D-glutamate + Orthophosphate  (inside)
   Genes: lp_2197
   KEGG R02783

5. L-Glutamine + H2O <=> L-Glutamate + Ammonia, EC 4.3.3.6, 6.3.5.13, 1.4.1.14, 1.4.1.13, 3.5.1.2, 4.3.2.10, 6.3.4.2, 1.4.7.1, 3.5.1.38, 6.3.5.2, 6.3.5.5, 6.3.5.4
   H2O + L-Glutamine ⇌ L-Glutamate + Ammonia  (inside)
   Genes: lp_0527 or lp_0980 or lp_2557 or lp_1783 or lp_2554 or lp_2700 or lp_0481 or lp_0526 or lp_2725 or lp_3085 or lp_1784 or lp_2701 or lp_2380 or lp_0914 or lp_2557
   KEGG R00256

6. L-Glutamate + NADP+ + H2O <=> 2-Oxoglutarate + Ammonia + NADPH + H+, EC 1.4.1.4, 1.4.1.3, 1.4.1.13
   L-Glutamate + H2O + NADP+ ⇌ H+ + Ammonia + NADPH + 2-Oxoglutarate  (inside)
   Genes: lp_1169
   KEGG R00248

7. ATP + UDP-N-acetylmuramate + L-Alanine <=> ADP + Orthophosphate + UDP-N-acetylmuramoyl-L-alanine, EC 6.3.2.8
   ATP + L-Alanine + UDP-N-acetylmuramate ⇌ UDP-N-acetylmuramoyl-L-alanine + ADP + Orthophosphate  (inside)
   Genes: lp_1462
   KEGG R03193

Genes: lp_2268, lp_1169, lp_1721, lp_2197, lp_0527, lp_0980, lp_2557, lp_1783, lp_2554, lp_2700, lp_0481, lp_0526, lp_2725, lp_3085, lp_1784, lp_2701, lp_2380, lp_0914, lp_1462